# Carotenoid biosynthesis - Lactiplantibacillus plantarum subsp. plantarum P-8
KEGG pathway lpr00906
Organism: Lactiplantibacillus plantarum subsp. plantarum P-8 (Prokaryotes > Bacteria > Bacilli > Lactiplantibacillus)
Genes are placed on KEGG's reference pathway by orthology. The organism may not use every step.
Class: Metabolism > Metabolism of terpenoids and polyketides

Reactions:
* 15-cis-Phytoene => all-trans-Phytofluene. 15-cis-Phytoene + Acceptor <=> all-trans-Phytofluene + Reduced acceptor (R09692, EC 1.3.99.28, 1.3.99.29, 1.3.99.31). Catalysed by phytoene desaturase: LBP_cg2661.
* all-trans-Phytofluene => all-trans-zeta-Carotene. all-trans-Phytofluene + Acceptor <=> all-trans-zeta-Carotene + Reduced acceptor (R04787, EC 1.3.99.28, 1.3.99.29, 1.3.99.31). Catalysed by phytoene desaturase: LBP_cg2661.
* all-trans-zeta-Carotene => all-trans-Neurosporene. all-trans-zeta-Carotene + Reduced acceptor + Oxygen <=> all-trans-Neurosporene + 2 H2O + Acceptor (R04798, EC 1.3.99.26, 1.3.99.28, 1.3.99.31). Catalysed by phytoene desaturase: LBP_cg2661.
* all-trans-Neurosporene => Lycopene. all-trans-Neurosporene + Reduced acceptor + Oxygen <=> Lycopene + Acceptor + 2 H2O (R04800, EC 1.3.99.26, 1.3.99.31). Catalysed by phytoene desaturase: LBP_cg2661.
* trans,trans-Farnesyl diphosphate => Presqualene diphosphate. 2 trans,trans-Farnesyl diphosphate <=> Diphosphate + Presqualene diphosphate (R00702, EC 2.5.1.96). Catalysed by 4,4'-diapophytoene synthase: LBP_cg2662.
* Presqualene diphosphate => 4,4'-Diapophytoene. Presqualene diphosphate <=> 4,4'-Diapophytoene + Diphosphate (R09793, EC 2.5.1.96). Catalysed by 4,4'-diapophytoene synthase: LBP_cg2662.
